AGORA2 Escherichia coli 2872000: Xenobiotics metabolism
Organism: Escherichia coli 2872000
35 reactions and 38 genes.

- 2-Aryl-2-methylmalonate + H+ ⇌ 2-Arylpropionate + CO2 in the cytosol. 2-Aryl-2-methylmalonate carboxy-lyase, encoded by WP_001283490.1 or EC2872000_RS14015.
- Aldophosphamide + H+ + NADH ⇌ Alcophosphamide + NAD+ in the cytosol. alcophosphamide:NAD+ oxidoreductase, encoded by WP_001058802.1 or EC2872000_RS24510 or EC2872000_RS08630 or EC2872000_RS21030 or EC2872000_RS07600 or WP_000737356.1.
- H2O + NAD+ + o-Formylbenzoic acid ⇌ 2 H+ + NADH + Phthalate in the cytosol. 2-carboxybenzaldehyde dehydrogenase, encoded by EC2872000_RS20185 or WP_000799956.1.
- Cyclohexylamine + H2O + O2 → Cyclohexanone + Hydrogen peroxide + Ammonium in the cytosol. Cyclohexylamine:oxygen oxidoreductase (deaminating), encoded by WP_001705305.1 or EC2872000_RS15050.
- (1-Hydroxycyclohexan-1-yl)acetyl-CoA ⇌ Acetyl-CoA + Cyclohexanone + H+ in the cytosol. (1-Hydroxycyclohexan-1-yl)acetyl-CoA cyclohexanone-lyase, encoded by WP_001013494.1 or EC2872000_RS02005.
- H2O + 2,5-Pyrroledione ⇌ H+ + Maleamate in the cytosol. cyclic-imide amidohydrolase (decyclicizing), encoded by WP_001705371.1.
- cis-3-Chloro-2-propene-1-ol + NAD+ ⇌ cis-3-Chloroallyl aldehyde + H+ + NADH in the cytosol. cis-3-Chloro-2-propene-1-ol:NAD+ oxidoreductase, encoded by WP_000737356.1 or EC2872000_RS07600 or EC2872000_RS21030 or WP_001058802.1 or EC2872000_RS24510 or EC2872000_RS08630.
- Cephalosporin C + H2O ⇌ Acetate + Deacetylcephalosporin C + H+ in the cytosol. Cephalosporin-C acetylhdrolase, encoded by WP_001300821.1.
- 3,4-Dichloroaniline + Malonyl-CoA ⇌ N-(3,4-Dichlorophenyl)-malonamate + CoA in the cytosol. Malonyl-CoA:3,4-dichloroaniline N-malonyltransferase, encoded by EC2872000_RS08555 or WP_000187919.1.
- Dichloromethane + H2O ⇌ 2 Hydrochloric Acid + formaldehyde in the cytosol. Dichloromethane chloride-lyase (chloride-hydrolysing), encoded by WP_001705570.1 or EC2872000_RS22145 or EC2872000_RS18280.
- formaldehyde + Mycothiol + NAD+ ⇌ H+ + NADH + S-Formylmycothiol in the cytosol. formaldehyde:NAD+ oxidoreductase (mycothiol-formylating), encoded by EC2872000_RS20185 or WP_000799956.1.
- 5,6-Dihydro-5-fluorouracil + H2O ⇌ alpha-Fluoro-beta-ureidopropionic acid + H+ in the cytosol. 5,6-dihydro-5-fluorouracil amidohydrolase, encoded by EC2872000_RS23910 or EC2872000_RS26590.
- 5-Deoxy-5-fluorocytidine + H2O + H+ ⇌ 5-Deoxy-5-fluorouridine + Ammonium in the cytosol. 5-deoxy-5-fluorocytidine aminohydrolase, encoded by EC2872000_RS02835.
- 5-Fluorodeoxyuridine + ATP ⇌ 5-Fluorodeoxyuridine monophosphate + ADP in the cytosol. ATP:5-fluorodeoxyuridine 5-phosphotransferase, encoded by WP_001173676.1.
- 5-Fluorouridine + ATP ⇌ 5-Fluorouridine monophosphate + ADP in the cytosol. ATP:5-fluorouridine 5-phosphotransferase, encoded by EC2872000_RS16370 or WP_001655769.1.
- 5-Fluorouracil + H+ + 5-Phospho-alpha-D-ribose 1-diphosphate ⇌ 5-Fluorouridine monophosphate + Diphosphate in the cytosol. 5-fluorouridine monophosphate:diphosphate phospho-alpha-D-ribosyl-transferase, encoded by EC2872000_RS13685 or WP_000334220.1.
- ATP + Guanidinoethyl methyl phosphate ⇌ ADP + H+ + N-Phosphoguanidinoethyl methyl phosphate in the cytosol. ATP:guanidinoethyyl-methyl-phosphate phosphotransferase, encoded by EC2872000_RS14665 or WP_000529576.1.
- 4-Hydroxybenzoylformate + H+ ⇌ 4-Hydroxybenzaldehyde (iJN746) + CO2 in the cytosol. 4-Hydroxybenzoylformate carboxy-lyase, encoded by EC2872000_RS10600.
- Chloral Hydrate + H+ + NADH → Trichloroethanol + H2O + NAD+ in the cytosol. Trichloroethanol:NAD+ Oxidoreductase (EC 1.1.1.1), encoded by WP_000737356.1 or EC2872000_RS07600 or EC2872000_RS21030 or EC2872000_RS24510 or WP_001058802.1 or EC2872000_RS08630. KEGG R07105.
- 2-Hydroxy-4-hydroxymethyl-benzaldehyde + H2O + NAD+ ⇌ 4-Hydroxymethylsalicylate + 2 H+ + NADH in the cytosol. 4-Hydroxymethylsalicylaldehyde: NAD+ Oxidoreductase, encoded by EC2872000_RS20185 or WP_000799956.1.
- 1-Hydroxy-2-naphthaldehyde + H2O + NAD+ ⇌ 1-Hydroxy-2-naphthoate + 2 H+ + NADH in the cytosol. 1-Hydroxy-2-naphthaldehyde: NAD+ Oxidoreductase, encoded by WP_000799956.1 or EC2872000_RS20185.
- 6-Oxo-2-hydroxycyclohexane-1-carboxyl-CoA + H2O ⇌ 3-Hydroxypimelyl-CoA + H+ in the cytosol. 2-hydroxy-6-oxocyclohexane-1-carbonyl-CoA hydrolase (decyclizing), encoded by EC2872000_RS12860 or EC2872000_RS02020.
- 4-Hydroxy-5-phenyltetrahydro-1,3-oxazin-2-one + NAD+ ⇌ 5-Phenyl-1,3-oxazinane-2,4-dione + H+ + NADH in the cytosol. 4-hydroxy-5-phenyltetrahydro-1,3-oxazin-2-one:NAD+ oxidoreductase, encoded by EC2872000_RS24510 or WP_001058802.1 or EC2872000_RS08630 or EC2872000_RS21030 or EC2872000_RS07600 or WP_000737356.1.
- 3-Isopropylbut-3-enoyl-CoA + H2O ⇌ 3-Isopropylbut-3-enoic acid + CoA + 2 H+ in the cytosol. 3-Isopropylbut-3-enoyl-CoA thioesterase, encoded by EC2872000_RS02020 or EC2872000_RS12860.
- 2-Oxocyclohexane-1-carbonyl-CoA + H2O ⇌ 2 H+ + Pimeloyl-CoA in the cytosol. 2-Ketocyclohexane-1-carboxyl-CoA Hydrolase, encoded by EC2872000_RS12860 or EC2872000_RS02020.
- ATP + Deoxy-5-methylcytidylate ⇌ 5-Methyldeoxycytidine diphosphate + ADP in the cytosol. ATP:5-methyldeoxycytidine-5-phosphate phosphotransferase, encoded by WP_000224573.1.
- H2O + 2-Hydroxy-3-methylbenzaldehyde + NAD+ ⇌ 3-Methylsalicylate + 2 H+ + NADH in the cytosol. 3-Methylsalicylaldehyde: NAD+ Oxidoreductase, encoded by WP_000799956.1 or EC2872000_RS20185.
- 1-Naphthaldehyde + H2O + NAD+ ⇌ alpha-Naphthoic acid + 2 H+ + NADH in the cytosol. 1-Naphthaldehyde: NAD+ Oxidoreductase, encoded by EC2872000_RS20185 or WP_000799956.1.
- 2-Naphthaldehyde + H2O + NAD+ ⇌ beta-Naphthoic acid + 2 H+ + NADH in the cytosol. 2-Naphthaldehyde: NAD+ Oxidoreductase, encoded by WP_000799956.1 or EC2872000_RS20185.
- H2O + Penicillin ⇌ H+ + Penicilloic acid in the cytosol. Penicillin hydrolase, encoded by EC2872000_RS23910 or EC2872000_RS26590.
- H2O + Penicillin G → Benzylpenicilloic acid + H+ in the cytosol. Penicillin G Hydrolase, encoded by EC2872000_RS26590 or EC2872000_RS23910.
- 2-Phenyl-1,3-propanediol monocarbamate + NAD+ ⇌ 3-Carbamoyl-2-phenylpropionaldehyde + H+ + NADH in the cytosol. 2-phenyl-1,3-propanediol monocarbamate:NAD+ oxidoreductase, encoded by EC2872000_RS07600 or WP_000737356.1 or WP_001058802.1 or EC2872000_RS24510 or EC2872000_RS08630 or EC2872000_RS21030.
- NAD+ + trans-3-Chloro-2-propene-1-ol ⇌ H+ + NADH + trans-3-Chloroallyl aldehyde in the cytosol. trans-3-Chloro-2-propene-1-ol:NAD+ oxidoreductase, encoded by EC2872000_RS07600 or WP_000737356.1 or EC2872000_RS08630 or WP_001058802.1 or EC2872000_RS24510 or EC2872000_RS21030.
- 6-Thioinosine 5-monophosphate + H2O + NAD+ ⇌ 6-Thioxanthine 5-monophosphate + H+ + NADH in the cytosol. 6-thioinosine 5-monophosphate:NAD+ oxidoreductase, encoded by WP_001499787.1.
- ATP + Viomycin ⇌ ADP + H+ + O-Phosphoviomycin in the cytosol. ATP:viomycin O-phosphotransferase, encoded by WP_000002907.1 or EC2872000_RS23295.

Genes: WP_001283490.1, EC2872000_RS14015, WP_001058802.1, EC2872000_RS24510, EC2872000_RS08630, EC2872000_RS21030, EC2872000_RS07600, WP_000737356.1, EC2872000_RS20185, WP_000799956.1, WP_001705305.1, EC2872000_RS15050, WP_001705371.1, WP_001300821.1, EC2872000_RS08555, WP_000187919.1, WP_001705570.1, EC2872000_RS22145, EC2872000_RS18280, EC2872000_RS23910, EC2872000_RS26590, EC2872000_RS02835, WP_001173676.1, EC2872000_RS16370, WP_001655769.1, EC2872000_RS13685, WP_000334220.1, EC2872000_RS14665, WP_000529576.1, EC2872000_RS10600, WP_001013494.1, EC2872000_RS02005, EC2872000_RS12860, EC2872000_RS02020, WP_000224573.1, WP_001499787.1, WP_000002907.1, EC2872000_RS23295